Pathway: Nucleotide metabolism - Bacillus velezensis UCMB5033
KEGG pathway bama01232
Organism: Bacillus velezensis UCMB5033 (Prokaryotes > Bacteria > Bacilli > Bacillus)
The steps and any description are KEGG's general ones. This genome's genes are matched to them by orthology.
Class: Pathway map

Deoxyribonucleotide biosynthesis, ADP/GDP/CDP/UDP => dATP/dGTP/dCTP/dUTP (module M00053, complete in this genome):
1) ADP => dADP. dADP + Thioredoxin disulfide + H2O <=> Thioredoxin + ADP (R02017, EC 1.17.4.1). Catalysed by ribonucleoside-diphosphate reductase alpha chain: nrdE (RBAU_1701), nrdEB (RBAU_2018); ribonucleoside-diphosphate reductase beta chain: nrdF (RBAU_1702).
2) dADP <=> dATP. ATP + dADP <=> ADP + dATP (R01137, EC 2.7.4.6). Catalysed by nucleoside-diphosphate kinase: ndk (RBAU_2228).
3) New starting compound: GDP => dGDP. dGDP + Thioredoxin disulfide + H2O <=> GDP + Thioredoxin (R02019, EC 1.17.4.1). Catalysed by ribonucleoside-diphosphate reductase alpha chain: nrdE, nrdEB; ribonucleoside-diphosphate reductase beta chain: nrdF.
4) dGDP <=> dGTP. ATP + dGDP <=> ADP + dGTP (R01857, EC 2.7.4.6). Catalysed by nucleoside-diphosphate kinase: ndk.
5) New starting compound: CDP => dCDP. dCDP + Thioredoxin disulfide + H2O <=> Thioredoxin + CDP (R02024, EC 1.17.4.1). Catalysed by ribonucleoside-diphosphate reductase alpha chain: nrdE, nrdEB; ribonucleoside-diphosphate reductase beta chain: nrdF.
6) dCDP <=> dCTP. ATP + dCDP <=> ADP + dCTP (R02326, EC 2.7.4.6). Catalysed by nucleoside-diphosphate kinase: ndk.
7) New starting compound: UDP <=> dUDP. dUDP + Thioredoxin disulfide + H2O <=> Thioredoxin + UDP (R02018, EC 1.17.4.1). Catalysed by ribonucleoside-diphosphate reductase alpha chain: nrdE, nrdEB; ribonucleoside-diphosphate reductase beta chain: nrdF.
8) dUDP <=> dUTP. ATP + dUDP <=> ADP + dUTP (R02331, EC 2.7.4.6). Catalysed by nucleoside-diphosphate kinase: ndk.

Pyrimidine deoxyribonucleotide biosynthesis, UDP => dTTP (module M00938, complete in this genome):
1) UDP <=> dUDP. Reaction R02018 (nrdE, nrdEB, nrdF), as in step 7 of module M00053.
2) dUDP <=> dUTP. Reaction R02331 (ndk), as in step 8 of module M00053.
3) dUTP => dUMP. dUTP + H2O <=> dUMP + Diphosphate (R02100, EC 3.6.1.23). Catalysed by dUTP diphosphatase: yncF (RBAU_1736), yncF (RBAU_2011).
4) dUMP => dTMP. dUMP + 5,10-Methylenetetrahydrofolate <=> Dihydrofolate + dTMP (R02101, EC 2.1.1.45). Catalysed by thymidylate synthase: thyA (RBAU_0531), thyB (RBAU_1961), thyA (RBAU_2006).
5) dTMP => dTDP. ATP + dTMP <=> ADP + dTDP (R02094, EC 2.7.4.9). Catalysed by dTMP kinase: tmk (RBAU_0033).
6) dTDP <=> dTTP. ATP + dTDP <=> ADP + dTTP (R02093, EC 2.7.4.6). Catalysed by nucleoside-diphosphate kinase: ndk.

Guanine ribonucleotide biosynthesis, IMP => GDP,GTP (module M00050, complete in this genome):
1) IMP => Xanthosine 5'-phosphate. IMP + NAD+ + H2O <=> Xanthosine 5'-phosphate + NADH + H+ (R01130, EC 1.1.1.205). Catalysed by IMP dehydrogenase: guaB (RBAU_0011).
2) Xanthosine 5'-phosphate => GMP. ATP + Xanthosine 5'-phosphate + Ammonia <=> AMP + Diphosphate + GMP (R01230, EC 6.3.5.2). Catalysed by GMP synthase (glutamine-hydrolysing): guaA (RBAU_0653). Alternatively: ATP + Xanthosine 5'-phosphate + L-Glutamine + H2O <=> AMP + Diphosphate + GMP + L-Glutamate (R01231, EC 6.3.5.2). Catalysed by GMP synthase (glutamine-hydrolysing): guaA.
3) GMP <=> GDP. ATP + GMP <=> ADP + GDP (R00332, EC 2.7.4.8). Catalysed by guanylate kinase: gmk (RBAU_1527).
4) GDP <=> GTP. ATP + GDP <=> ADP + GTP (R00330, EC 2.7.4.6). Catalysed by nucleoside-diphosphate kinase: ndk.

Pyrimidine ribonucleotide biosynthesis, UMP => UDP/UTP,CDP/CTP (module M00052, complete in this genome):
1) UMP <=> UDP. ATP + UMP <=> ADP + UDP (R00158, EC 2.7.4.22). Catalysed by uridylate kinase: pyrH (RBAU_1612).
2) UDP <=> UTP. ATP + UDP <=> ADP + UTP (R00156, EC 2.7.4.6). Catalysed by nucleoside-diphosphate kinase: ndk.
3) UTP => CTP. ATP + UTP + Ammonia <=> ADP + Orthophosphate + CTP (R00571, EC 6.3.4.2). Catalysed by CTP synthase: pyrG (RBAU_3567). Alternatively: ATP + UTP + L-Glutamine + H2O <=> ADP + Orthophosphate + CTP + L-Glutamate (R00573, EC 6.3.4.2). Catalysed by CTP synthase: pyrG.
4) CTP <=> CDP. ATP + CDP <=> ADP + CTP (R00570, EC 2.7.4.6). Catalysed by nucleoside-diphosphate kinase: ndk.

Adenine ribonucleotide biosynthesis, IMP => ADP,ATP (module M00049, complete in this genome):
1) IMP => N6-(1,2-Dicarboxyethyl)-AMP. GTP + IMP + L-Aspartate <=> GDP + Orthophosphate + N6-(1,2-Dicarboxyethyl)-AMP (R01135, EC 6.3.4.4). Catalysed by adenylosuccinate synthase: purA (RBAU_3865).
2) N6-(1,2-Dicarboxyethyl)-AMP => AMP. N6-(1,2-Dicarboxyethyl)-AMP <=> Fumarate + AMP (R01083, EC 4.3.2.2). Catalysed by adenylosuccinate lyase: purB (RBAU_0664).
3) AMP <=> ADP. ATP + AMP <=> 2 ADP (R00127, EC 2.7.4.3). Catalysed by adenylate kinase: adk (RBAU_0144).
4) ADP <=> ATP. ATP + NDP <=> ADP + Nucleoside triphosphate (R00331, EC 2.7.4.6). Catalysed by nucleoside-diphosphate kinase: ndk.

Adenine ribonucleotide degradation, AMP => Urate (module M00958, partly present):
1) AMP => IMP. Reaction R00181. No gene is listed for this step.
2) IMP => Inosine. IMP + H2O <=> Inosine + Orthophosphate (R01126, EC 3.1.3.5). Catalysed by 5'-nucleotidase: yhcR (RBAU_0908); 2',3'-cyclic-nucleotide 2'-phosphodiesterase / 3'-nucleotidase / 5'-nucleotidase: yfkN (RBAU_0779).
3) From the substrate of step 1: AMP => Adenosine. AMP + H2O <=> Adenosine + Orthophosphate (R00183, EC 3.1.3.5). Catalysed by 5'-nucleotidase: yhcR; 2',3'-cyclic-nucleotide 2'-phosphodiesterase / 3'-nucleotidase / 5'-nucleotidase: yfkN.
4) Adenosine => Inosine. Adenosine + H2O <=> Inosine + Ammonia (R01560, EC 3.5.4.4). Catalysed by purine-nucleoside/S-methyl-5'-thioadenosine phosphorylase / adenosine deaminase: ylmD (RBAU_1496).
5) Inosine <=> Hypoxanthine. Inosine + Orthophosphate <=> Hypoxanthine + alpha-D-Ribose 1-phosphate (R01863, EC 2.4.2.1). Catalysed by purine-nucleoside phosphorylase: pupG (RBAU_2299); purine-nucleoside phosphorylase: deoD (RBAU_1912); purine-nucleoside/S-methyl-5'-thioadenosine phosphorylase / adenosine deaminase: ylmD.
6) Hypoxanthine => Xanthine. Reaction R01768 or R01769. No gene is listed for this step.
7) Xanthine => Urate. Reaction R02103 or R02107. No gene is listed for this step.

Guanine ribonucleotide degradation, GMP => Urate (module M00959, partly present):
1) GMP => Guanosine. GMP + H2O <=> Guanosine + Orthophosphate (R01227, EC 3.1.3.5). Catalysed by 5'-nucleotidase: yhcR; 2',3'-cyclic-nucleotide 2'-phosphodiesterase / 3'-nucleotidase / 5'-nucleotidase: yfkN.
2) Guanosine <=> Guanine. Guanosine + Orthophosphate <=> Guanine + alpha-D-Ribose 1-phosphate (R02147, EC 2.4.2.1). Catalysed by purine-nucleoside phosphorylase: pupG; purine-nucleoside phosphorylase: deoD; purine-nucleoside/S-methyl-5'-thioadenosine phosphorylase / adenosine deaminase: ylmD.
3) Guanine => Xanthine. Reaction R01676. No gene is listed for this step.
4) Xanthine => Urate. Reaction R02103 or R02107. No gene is listed for this step.

Further reactions:
* Adenine <=> AMP. AMP + Diphosphate <=> Adenine + 5-Phospho-alpha-D-ribose 1-diphosphate (R00190, EC 2.4.2.7). Catalysed by adenine phosphoribosyltransferase: apt (RBAU_2610).
* Adenine => Hypoxanthine. Adenine + H2O <=> Hypoxanthine + Ammonia (R01244, EC 3.5.4.2). Catalysed by adenine deaminase: yerA (RBAU_0675), adeC (RBAU_1409).
* Hypoxanthine => IMP. IMP + Diphosphate <=> Hypoxanthine + 5-Phospho-alpha-D-ribose 1-diphosphate (R01132, EC 2.4.2.8). Catalysed by hypoxanthine phosphoribosyltransferase: hprT (RBAU_0073).
* GMP => IMP. IMP + Ammonia + NADP+ <=> GMP + NADPH + H+ (R01134, EC 1.7.1.7). Catalysed by GMP reductase: guaC (RBAU_3048).
* dGTP => Deoxyguanosine. dGTP + H2O <=> Deoxyguanosine + Triphosphate (R01856, EC 3.1.5.1). Catalysed by dGTPase: RBAU_3839.
* Deoxyguanosine => dGMP. ATP + Deoxyguanosine <=> ADP + dGMP (R01967, EC 2.7.1.113). Catalysed by deoxyguanosine kinase: dgk (RBAU_0018).
* dGMP => Deoxyguanosine. dGMP + H2O <=> Deoxyguanosine + Orthophosphate (R01968, EC 3.1.3.5). Catalysed by 5'-nucleotidase: yhcR; 2',3'-cyclic-nucleotide 2'-phosphodiesterase / 3'-nucleotidase / 5'-nucleotidase: yfkN.
* Deoxyguanosine <=> Guanine. Deoxyguanosine + Orthophosphate <=> Guanine + 2-Deoxy-D-ribose 1-phosphate (R01969, EC 2.4.2.1). Catalysed by purine-nucleoside phosphorylase: pupG; purine-nucleoside phosphorylase: deoD.
* Guanine => GMP. GMP + Diphosphate <=> Guanine + 5-Phospho-alpha-D-ribose 1-diphosphate (R01229, EC 2.4.2.22, 2.4.2.8). Catalysed by hypoxanthine phosphoribosyltransferase: hprT; xanthine phosphoribosyltransferase: xpt (RBAU_2167).
* dGMP <=> dGDP. ATP + dGMP <=> ADP + dGDP (R02090, EC 2.7.4.8). Catalysed by guanylate kinase: gmk.
* Uracil => UMP. UMP + Diphosphate <=> Uracil + 5-Phospho-alpha-D-ribose 1-diphosphate (R00966, EC 2.4.2.9). Catalysed by uracil phosphoribosyltransferase: upp (RBAU_3541); pyrimidine operon attenuation protein / uracil phosphoribosyltransferase: pyrR (RBAU_1506).
* UMP => Uridine. UMP + H2O <=> Uridine + Orthophosphate (R00963, EC 3.1.3.5). Catalysed by 5'-nucleotidase: yhcR; 2',3'-cyclic-nucleotide 2'-phosphodiesterase / 3'-nucleotidase / 5'-nucleotidase: yfkN.
* Uridine => UMP. ATP + Uridine <=> ADP + UMP (R00964, EC 2.7.1.48). Catalysed by uridine kinase: udk (RBAU_2581).
* Uridine => UMP. GTP + Uridine <=> GDP + UMP (R00968, EC 2.7.1.48). Catalysed by uridine kinase: udk.
* Uridine <=> Uracil. Uridine + Orthophosphate <=> Uracil + alpha-D-Ribose 1-phosphate (R01876, EC 2.4.2.2). Catalysed by pyrimidine-nucleoside phosphorylase: pdp (RBAU_3780).
* CMP => Cytidine. CMP + H2O <=> Cytidine + Orthophosphate (R00511, EC 3.1.3.5). Catalysed by 5'-nucleotidase: yhcR; 2',3'-cyclic-nucleotide 2'-phosphodiesterase / 3'-nucleotidase / 5'-nucleotidase: yfkN.
* Cytidine => CMP. ATP + Cytidine <=> ADP + CMP (R00513, EC 2.7.1.48). Catalysed by uridine kinase: udk.
* CMP <=> CDP. ATP + CMP <=> ADP + CDP (R00512, EC 2.7.4.25). Catalysed by CMP/dCMP kinase: cmk (RBAU_2244).
* Cytidine => CMP. GTP + Cytidine <=> GDP + CMP (R00517, EC 2.7.1.48). Catalysed by uridine kinase: udk.
* Cytidine => Uridine. Cytidine + H2O <=> Uridine + Ammonia (R01878, EC 3.5.4.5). Catalysed by cytidine deaminase: cdd (RBAU_2494).
* Cytidine <=> Cytosine. Cytidine + Orthophosphate <=> Cytosine + alpha-D-Ribose 1-phosphate (R02296, EC 2.4.2.2). Catalysed by pyrimidine-nucleoside phosphorylase: pdp.
* dCMP => dUMP. dCMP + H2O <=> dUMP + Ammonia (R01663, EC 3.5.4.12). Catalysed by dCMP deaminase: comEB (RBAU_2522).
* dUMP => dUDP. ATP + dUMP <=> ADP + dUDP (R02098, EC 2.7.4.9). Catalysed by dTMP kinase: tmk.
* dUMP => Deoxyuridine. dUMP + H2O <=> Deoxyuridine + Orthophosphate (R02102, EC 3.1.3.5). Catalysed by 5'-nucleotidase: yhcR; 2',3'-cyclic-nucleotide 2'-phosphodiesterase / 3'-nucleotidase / 5'-nucleotidase: yfkN.
* Deoxyuridine => dUMP. ATP + Deoxyuridine <=> ADP + dUMP (R02099, EC 2.7.1.21). Catalysed by thymidine kinase: tdk (RBAU_3558).
* dCMP => Deoxycytidine. dCMP + H2O <=> Deoxycytidine + Orthophosphate (R01664, EC 3.1.3.5). Catalysed by 5'-nucleotidase: yhcR; 2',3'-cyclic-nucleotide 2'-phosphodiesterase / 3'-nucleotidase / 5'-nucleotidase: yfkN.
* Deoxycytidine => dCMP. ATP + Deoxycytidine <=> ADP + dCMP (R01666, EC 2.7.1.74). Catalysed by deoxyadenosine/deoxycytidine kinase: dck (RBAU_0017).
* dCMP <=> dCDP. ATP + dCMP <=> ADP + dCDP (R01665, EC 2.7.4.25). Catalysed by CMP/dCMP kinase: cmk.
* Deoxycytidine => Deoxyuridine. Deoxycytidine + H2O <=> Deoxyuridine + Ammonia (R02485, EC 3.5.4.5). Catalysed by cytidine deaminase: cdd.
* dTMP => Thymidine. dTMP + H2O <=> Thymidine + Orthophosphate (R01569, EC 3.1.3.5). Catalysed by 5'-nucleotidase: yhcR; 2',3'-cyclic-nucleotide 2'-phosphodiesterase / 3'-nucleotidase / 5'-nucleotidase: yfkN.
* Thymidine => dTMP. ATP + Thymidine <=> ADP + dTMP (R01567, EC 2.7.1.21). Catalysed by thymidine kinase: tdk.
* Thymidine <=> Thymine. Thymidine + Orthophosphate <=> Thymine + 2-Deoxy-D-ribose 1-phosphate (R01570, EC 2.4.2.2). Catalysed by pyrimidine-nucleoside phosphorylase: pdp.
* dTTP => dTMP. dTTP + H2O <=> dTMP + Diphosphate (R11323, EC 3.6.1.-). Catalysed by nucleoside triphosphate pyrophosphatase: maf (RBAU_2648).
* Adenosine <=> Adenine. Adenosine + Orthophosphate <=> Adenine + alpha-D-Ribose 1-phosphate (R01561, EC 2.4.2.1). Catalysed by purine-nucleoside phosphorylase: pupG; purine-nucleoside phosphorylase: deoD; purine-nucleoside/S-methyl-5'-thioadenosine phosphorylase / adenosine deaminase: ylmD.
* Xanthine => Xanthosine 5'-phosphate. Xanthosine 5'-phosphate + Diphosphate <=> Xanthine + 5-Phospho-alpha-D-ribose 1-diphosphate (R02142, EC 2.4.2.22, 2.4.2.8). Catalysed by hypoxanthine phosphoribosyltransferase: hprT; xanthine phosphoribosyltransferase: xpt.
* Xanthosine 5'-phosphate => Xanthosine. Xanthosine 5'-phosphate + H2O <=> Xanthosine + Orthophosphate (R02719, EC 3.1.3.5). Catalysed by 5'-nucleotidase: yhcR; 2',3'-cyclic-nucleotide 2'-phosphodiesterase / 3'-nucleotidase / 5'-nucleotidase: yfkN.
* Xanthosine <=> Xanthine. Xanthosine + Orthophosphate <=> Xanthine + alpha-D-Ribose 1-phosphate (R02297, EC 2.4.2.1). Catalysed by purine-nucleoside phosphorylase: pupG; purine-nucleoside phosphorylase: deoD.
* UTP => UMP. UTP + H2O <=> UMP + Diphosphate (R00662, EC 3.6.1.-). Catalysed by nucleoside triphosphate pyrophosphatase: maf.
* CTP => CMP. CTP + H2O <=> CMP + Diphosphate (R00515, EC 3.6.1.-). Catalysed by nucleoside triphosphate pyrophosphatase: maf.
* XTP => Xanthosine 5'-phosphate. XTP + H2O <=> Xanthosine 5'-phosphate + Diphosphate (R02720, EC 3.6.1.66). Catalysed by XTP/dITP diphosphohydrolase: rdgB (RBAU_2680).
* dIDP <=> dITP. ATP + dIDP <=> ADP + dITP (R03530, EC 2.7.4.6). Catalysed by nucleoside-diphosphate kinase: ndk.
* dITP => 2'-Deoxyinosine 5'-phosphate. dITP + H2O <=> 2'-Deoxyinosine 5'-phosphate + Diphosphate (R03531, EC 3.6.1.66). Catalysed by XTP/dITP diphosphohydrolase: rdgB.
* 2'-Deoxyinosine 5'-phosphate => Deoxyinosine. 2'-Deoxyinosine 5'-phosphate + H2O <=> Deoxyinosine + Orthophosphate (R12958, EC 3.1.3.5). Catalysed by 5'-nucleotidase: yhcR; 2',3'-cyclic-nucleotide 2'-phosphodiesterase / 3'-nucleotidase / 5'-nucleotidase: yfkN.
* Deoxyinosine <=> Hypoxanthine. Deoxyinosine + Orthophosphate <=> Hypoxanthine + 2-Deoxy-D-ribose 1-phosphate (R02748, EC 2.4.2.1). Catalysed by purine-nucleoside phosphorylase: pupG; purine-nucleoside phosphorylase: deoD.
* IDP <=> ITP. ATP + IDP <=> ADP + ITP (R00722, EC 2.7.4.6). Catalysed by nucleoside-diphosphate kinase: ndk.
* dAMP <=> dADP. ATP + dAMP <=> ADP + dADP (R01547, EC 2.7.4.3). Catalysed by adenylate kinase: adk.
* dAMP => Deoxyadenosine. dAMP + H2O <=> Deoxyadenosine + Orthophosphate (R02088, EC 3.1.3.5). Catalysed by 5'-nucleotidase: yhcR; 2',3'-cyclic-nucleotide 2'-phosphodiesterase / 3'-nucleotidase / 5'-nucleotidase: yfkN.
* Deoxyadenosine => dAMP. ATP + Deoxyadenosine <=> ADP + dAMP (R02089, EC 2.7.1.76). Catalysed by deoxyadenosine/deoxycytidine kinase: dck.
* Deoxyadenosine <=> Adenine. Deoxyadenosine + Orthophosphate <=> Adenine + 2-Deoxy-D-ribose 1-phosphate (R02557, EC 2.4.2.1). Catalysed by purine-nucleoside phosphorylase: pupG; purine-nucleoside phosphorylase: deoD.

Modules complete in this genome:
* Adenine ribonucleotide biosynthesis, IMP => ADP,ATP (M00049)
* Guanine ribonucleotide biosynthesis, IMP => GDP,GTP (M00050)
* Pyrimidine ribonucleotide biosynthesis, UMP => UDP/UTP,CDP/CTP (M00052)
* Deoxyribonucleotide biosynthesis, ADP/GDP/CDP/UDP => dATP/dGTP/dCTP/dUTP (M00053)
* Pyrimidine deoxyribonucleotide biosynthesis, UDP => dTTP (M00938)
